2-Acyl-sn-glycero-3-phosphoethanolamine (N-C12:0) metabolism (SMP0696460)

Organism: Arcobacter butzleri
Category: Metabolite Pathway / Metabolic
Propagated by homology from SMP0653513

Description
The metabolism of 1-Acyl-sn-glycero-3-phosphoethanolamine compounds represents a tightly coordinated sequence of biosynthetic and degradative processes that connect lipid metabolism with central carbon pathways such as glycolysis. The pathway typically begins with the formation of glycerol 3-phosphate, generated through the NADPH-dependent reduction of dihydroxyacetone phosphate (DHAP) by glycerol-3-phosphate dehydrogenase, linking the lipid pathway to glycolytic intermediates. This glycerol 3-phosphate then serves as a foundational scaffold for phospholipid biosynthesis. In the first acylation step, glycerol-3-phosphate acyltransferase transfers an acyl group from a corresponding acyl-CoA (such as lauroyl-, myristoyl-, or palmitoyl-CoA) to the sn-1 position, producing a lysophosphatidic acid (LysoPA) species. A second acyl chain, typically unsaturated, is added at the sn-2 position by 1-acylglycerol-3-phosphate O-acyltransferase, forming a fully acylated phosphatidic acid (PA). This PA is then activated by CDP-diglyceride synthetase using cytidine triphosphate (CTP) to yield CDP-diacylglycerol (CDP-DG), a key intermediate in the biosynthesis of phospholipids. Through the action of phosphatidylserine synthase, L-serine is incorporated to form phosphatidylserine (PS), which is subsequently decarboxylated by phosphatidylserine decarboxylase to produce phosphatidylethanolamine (PE). This PE can then undergo N-acylation of its ethanolamine headgroup, catalyzed by phospholipase A1, which transfers an additional acyl group (often saturated) from an acyl-CoA to form 1-Acyl-sn-glycero-3-phosphoethanolamine (N-acyl-PE). At this point, the N-acyl-PE molecule may function as a membrane-associated signaling or structural lipid. However, it can also be routed back into central metabolism. Glycerophosphoryl diester phosphodiesterase hydrolyzes the compound to yield 1-acyl-sn-glycerol 3-phosphate, ethanolamine, and a proton. The liberated ethanolamine is further catabolized by ethanolamine ammonia-lyase, which converts it into acetaldehyde and ammonia. Acetaldehyde is then oxidized by acetaldehyde dehydrogenase in the presence of NAD⁺ and Coenzyme A to form acetyl-CoA, a core metabolic intermediate that feeds directly into the TCA cycle or glycolysis via the acetyl-CoA.